Porphyrin and chlorophyll metabolism in Actinomyces israelii
Subsystem of 1659.4 (emmamglass/Bacterial_Pathogens_GENRE_Database), a genome-scale metabolic model of Actinomyces israelii. It holds 24 reactions and 30 genes.
The model file names no subsystems; reactions are grouped by the subsystem or pathway that their identifiers have in BiGG, VMH, KEGG or MetaCyc, so a group may be only a fragment of its pathway.
Identifiers like noe:CLI64_17135 are KEGG genes, often of other species, which seem to stand in for this genome's matching genes.

- Cobalt-precorrin 8 <-> Cobyrinate + H+ in the cytosol. precorrin-8X methylmutase (EC 5.4.1.2, 5.4.99.60), encoded by noe:CLI64_17135.
- Precorrin 8 + 3 H+ <-> Hydrogenobyrinate in the cytosol. Precorrin 8X 11,12-methylmutase (EC 5.4.1.2, 5.4.99.61), encoded by noe:CLI64_17135.
- Cobalt-precorrin 5B + S-Adenosyl-L-methionine <-> Cobalt-precorrin 6 + S-Adenosyl-homocysteine + H+ in the cytosol. S-Adenosyl-L-Methionine:Cobalt-Precorrin-5B (C1)-Methyltransferase (EC 2.1.1.195), encoded by pth:PTH_0951 or fpra:CG447_11805 or fpr:FP2_02770.
- Mg-Protoporphyrin IX 13-monomethyl ester + H2O + A <-> 13(1)-Hydroxy-Mg-protoporphyrin IX 13-monomethyl ester + AH2 in the cytosol. rxn11665, encoded by cyj:Cyan7822_3999 or dgg:DGI_2950 or hch:HCH_02958.
- 13(1)-Hydroxy-Mg-protoporphyrin IX 13-monomethyl ester + A <-> 13(1)-Oxo-Mg-protoporphyrin IX 13-monomethyl ester + AH2 in the cytosol. rxn11666, encoded by cyj:Cyan7822_3999 or dgg:DGI_2950 or hch:HCH_02958.
- 13(1)-Oxo-Mg-protoporphyrin IX 13-monomethyl ester + A <-> Divinylprotochlorophyllide + AH2 in the cytosol. rxn11667, encoded by cyj:Cyan7822_3999 or dgg:DGI_2950 or hch:HCH_02958.
- CoproporphyrinogenIII + 3 A <-> Coproporphyrin III + 3 AH2 in the cytosol. rxn11593, encoded by lxx:Lxx01060 or air:NCTC12972_02070.
- UroporphyrinogenI + 4 H+ -> CoproporphyrinogenI + 4 CO2 in the cytosol. RXN-10642 (EC 4.1.1.37), encoded by air:NCTC12972_02071.
- Co2+ + Sirohydrochlorin <-> Cobalt-precorrin 2 + 2 H+ in the cytosol. Anaerobic Cobalt Chelatase (EC 4.99.1.3), encoded by kal:KALB_1452.
- Dimethylbenzimidazole + Nicotinate ribonucleotide <-> H+ + Niacin + alpha-Ribazole 5'-phosphate in the cytosol. CobT (EC 2.4.2.21), encoded by bpsa:BBU_1201 or bpl:BURPS1106A_1037.
- alpha-Ribazole 5'-phosphate + H2O -> alpha-Ribazole + Phosphate in the cytosol. alpha-ribazole 5-phosphate phosphatase (EC 3.1.3.73), encoded by scya:EJ357_22080 or mid:MIP_07095.
- Adenosyl cobyrinate diamide + 4 H2O + 4 ATP + 4 L-Glutamine <-> Adenosylcobyric acid + 4 ADP + 4 Phosphate + 4 L-Glutamate + 4 H+ in the cytosol. adenosylcobyric acid synthase (glutamine-hydrolysing) (EC 6.3.5.10), encoded by dfg:B0537_13910.
- tRNA-Glu + ATP + L-Glutamate <-> L-Glutamyl-tRNA-Glu + PPi + AMP + H+ in the cytosol. Glutamate--Trna Ligase (EC 6.1.1.17, 6.1.1.24), encoded by air:NCTC12972_00558.
- NADPH + H+ + L-Glutamyl-tRNA-Glu <-> NADP + L-Glutamate1-semialdehyde + tRNA-Glu in the cytosol. L-Glutamate-Semialdehyde: Nadp+ Oxidoreductase(L-Glutamyl-Trna(Glu)-Forming) (EC 1.2.1.70), encoded by air:NCTC12972_02072.
- L-Glutamate1-semialdehyde <-> 5-Aminolevulinate in the cytosol. (S)-4-Amino-5-oxopentanoate 4,5-aminomutase (EC 5.4.3.8), encoded by air:NCTC12972_02066 or ckp:ckrop_1905 or kal:KALB_8419.
- 2 5-Aminolevulinate -> 2 H2O + H+ + Porphobilinogen in the cytosol. 5-Aminolevulinate hydro-lyase(adding 5-aminolevulinate and (EC 4.2.1.24), encoded by air:NCTC12972_02067.
- 4 Porphobilinogen + H2O -> Hydroxymethylbilane + 4 NH3 in the cytosol. (4-[2-carboxyethyl]-3-[carboxymethyl]pyrrol-2-yl)methyltransferase (hydrolysing) (EC 2.5.1.61, 4.3.1.8), encoded by air:NCTC12972_02069.
- Hydroxymethylbilane <-> H2O + UroporphyrinogenIII in the cytosol. Hydroxymethylbilane hydro-lyase(cyclizing) (EC 4.2.1.75), encoded by air:NCTC12972_02068.
- UroporphyrinogenIII + 4 H+ -> CoproporphyrinogenIII + 4 CO2 in the cytosol. Uroporphyrinogen Iii Decarboxylase (EC 4.1.1.37), encoded by air:NCTC12972_02071.
- 2 S-Adenosyl-L-methionine + CoproporphyrinogenIII <-> 2 L-Methionine + ProtoporphyrinogenIX + 2 5'-Deoxyadenosine + 2 CO2 in the cytosol. Coproporphyrinogen-Iii:S-Adenosyl-L-Methionine Oxidoreductase(Decarboxylating) (EC 1.3.98.3, 1.3.99.22), encoded by sti:Sthe_2394.
- ProtoporphyrinogenIX + 3 mql7 <-> Protoporphyrin + 3 Menaquinol in the cytosol. protoporphyrinogen IX:menaquinone oxidoreductase (EC 1.3.5.3), encoded by air:NCTC12972_00647.
- Protoporphyrin + Fe2+ <-> Heme + 2 H+ in the cytosol. FCLT (EC 4.99.1.1), encoded by air:NCTC12972_02073 or soo:FBF35_02515.
- Mg + H2O + ATP + Protoporphyrin <-> Mg-protoporphyrin IX + ADP + Phosphate + 3 H+ in the cytosol. Magnesium-protoporphyrin IX chelatase (EC 6.6.1.1), encoded by meti:DK427_17955 or mka:MK0192.
- 3 O2 + 2 ProtoporphyrinogenIX <-> 6 H2O + 2 Protoporphyrin in the cytosol. Protoporphyrinogen Oxidase (Ppox) (EC 1.3.3.4), encoded by lxx:Lxx01060 or air:NCTC12972_02070.